glycerol-3-phosphate shuttle in an organism or community that the file does not name
Subsystem of MAG9 (Sahak212/metabolic_models), a genome-scale metabolic model of an organism or community that the file does not name. It holds 7 reactions and 3 genes.

1. glycerol-3-phosphate dehydrogenase (menaquinone 7), EC 1.1.5.3
   Glycerol-3-phosphate + Menaquinone 7 -> Glycerone-phosphate + mql7  (cytosol)
   Genes: (contig_147_pilon_pilon_155345_156775 or contig_201_pilon_pilon_195456_193939) and contig_201_pilon_pilon_192630_191446

2. sn-glycerol 3-phosphate:ubiquinone-8 oxidoreductase, EC 1.1.5.3
   Glycerol-3-phosphate + Ubiquinone-8 -> Glycerone-phosphate + Ubiquinol-8  (cytosol)
   Genes: (contig_147_pilon_pilon_155345_156775 or contig_201_pilon_pilon_195456_193939) and contig_201_pilon_pilon_192630_191446

3. glycerol-3-phosphate dehydrogenase (menaquinone-8), EC 1.1.5.3
   Glycerol-3-phosphate + Menaquinone 8 -> Glycerone-phosphate + Menaquinol 8  (cytosol)
   Genes: (contig_147_pilon_pilon_155345_156775 or contig_201_pilon_pilon_195456_193939) and contig_201_pilon_pilon_192630_191446

4. anaerobic glycerol-3-phosphate dehydrogenase, EC 1.1.5.3
   Glycerol-3-phosphate + 2-Demethylmenaquinone 8 -> Glycerone-phosphate + 2-Demethylmenaquinol 8  (cytosol)
   Genes: (contig_147_pilon_pilon_155345_156775 or contig_201_pilon_pilon_195456_193939) and contig_201_pilon_pilon_192630_191446

5. glycerol-3-phosphate dehydrogenase (methylmenaquinone 7), EC 1.1.5.3
   Glycerol-3-phosphate + methylmenaquinone 7 -> Glycerone-phosphate + methymenaquinol 7  (cytosol)
   Genes: (contig_147_pilon_pilon_155345_156775 or contig_201_pilon_pilon_195456_193939) and contig_201_pilon_pilon_192630_191446

6. sn-glycerol 3-phosphate:ubiquinone oxidoreductase, EC 1.1.5.3
   Glycerol-3-phosphate + Q -> Glycerone-phosphate + QH2  (cytosol)
   Genes: (contig_147_pilon_pilon_155345_156775 or contig_201_pilon_pilon_195456_193939) and contig_201_pilon_pilon_192630_191446

7. sn-glycerol 3-phosphate:quinone oxidoreductase, EC 1.1.5.3
   Glycerol-3-phosphate + Chinone -> Glycerone-phosphate + Quinol  (cytosol)
   Genes: (contig_147_pilon_pilon_155345_156775 or contig_201_pilon_pilon_195456_193939) and contig_201_pilon_pilon_192630_191446